Cardiolipin Biosynthesis CL(15:0/18:0/18:1(11Z)/20:0) (SMP0097962, PW098985)

Organism: Drosophila melanogaster
Category: Metabolic

Summary:
Cardiolipin (CL) is an important component of the inner mitochondrial membrane where it constitutes about 20% of the total lipid composition. It is essential for the optimal function of numerous enzymes that are involved in mitochondrial energy metabolism (Wikipedia). Cardiolipin biosynthesis occurs mainly in the mitochondria, but there also exists an alternative synthesis route for CDP-diacylglycerol that takes place in the endoplasmic reticulum. This second route may supplement this pathway. All membrane-localized enzymes are coloured dark green in the image. First, dihydroxyacetone phosphate (or glycerone phosphate) from glycolysis is used by the cytosolic enzyme glycerol-3-phosphate dehydrogenase [NAD(+)] to synthesize sn-glycerol 3-phosphate. Second, the mitochondrial outer membrane enzyme glycerol-3-phosphate acyltransferase esterifies an acyl-group to the sn-1 position of sn-glycerol 3-phosphate to form 1-acyl-sn-glycerol 3-phosphate (lysophosphatidic acid or LPA). Third, the enzyme 1-acyl-sn-glycerol-3-phosphate acyltransferase converts LPA into phosphatidic acid (PA or 1,2-diacyl-sn-glycerol 3-phosphate) by esterifying an acyl-group to the sn-2 position of the glycerol backbone. PA is then transferred to the inner mitochondrial membrane to continue cardiolipin synthesis. Fourth, magnesium-dependent phosphatidate cytidylyltransferase catalyzes the conversion of PA into CDP-diacylglycerol. Fifth, CDP-diacylglycerol--glycerol-3-phosphate 3-phosphatidyltransferase synthesizes phosphatidylglycerophosphate (PGP). Sixth, phosphatidylglycerophosphatase and protein-tyrosine phosphatase dephosphorylates PGP to form phosphatidylglycerol (PG). Last, cardiolipin synthase catalyzes the synthesis of cardiolipin by transferring a phosphatidyl group from a second CDP-diacylglycerol to PG. It requires a divalent metal cation cofactor.

Steps:
1. NADH + Dihydroxyacetone phosphate + Hydrogen Ion => NAD + Glycerol 3-phosphate; enzyme: Glycerol-3-phosphate dehydrogenase [NAD(+)], cytoplasmic (Gpdh)
2. Pentadecanoyl-CoA + Glycerol 3-phosphate => Coenzyme A + LPA(15:0/0:0); enzyme: BcDNA.GH07066 (mino)
3. Stearoyl-CoA + LPA(15:0/0:0) => PA(15:0/18:0) + Coenzyme A; enzyme: 1-acyl-sn-glycerol-3-phosphate acyltransferase (Agpat1)
4. Transport: PA(15:0/18:0) [Mitochondrial Outer Membrane] => PA(15:0/18:0) [Mitochondrial Inner Membrane]
5. PA(15:0/18:0) + Cytidine triphosphate => CDP-DG(15:0/18:0) + Pyrophosphate; enzyme: Phosphatidate cytidylyltransferase (CdsA-RA); EC 2.7.7.41
6. CDP-DG(15:0/18:0) + Glycerol 3-phosphate => Cytidine monophosphate + PGP(15:0/18:0); enzyme: CDP-diacylglycerol--glycerol-3-phosphate 3-phosphatidyltransferase (PL D); EC 2.7.8.5
7. Water + PGP(15:0/18:0) => PG(15:0/18:0) + Phosphate; enzyme: Phosphatidylglycerophosphatase and protein-tyrosine phosphatase 1 (PTPMT1)
8. PG(15:0/18:0) + CDP-DG(18:1(11Z)/20:0) => Cytidine monophosphate + CL(15:0/18:0/18:1(11Z)/20:0); enzyme: Probable cardiolipin synthase (CMP-forming) (CLS)

Linked pathways:
Glycolysis via Dihydroxyacetone phosphate

Proteins:
Phosphatidate cytidylyltransferase (CdsA-RA, B6IDT4); BcDNA.GH07066 (mino, Q9Y137); 1-acyl-sn-glycerol-3-phosphate acyltransferase (Agpat1, Q9VYJ4); Glycerol-3-phosphate dehydrogenase [NAD(+)], cytoplasmic (Gpdh, Q9VML0); CDP-diacylglycerol--glycerol-3-phosphate 3-phosphatidyltransferase (PL D, Q9VE36); Phosphatidylglycerophosphatase and protein-tyrosine phosphatase 1 (PTPMT1, Q9VCI6); Probable cardiolipin synthase (CMP-forming) (CLS, Q9VBN4)

Metabolites:
CDP-DG(15:0/18:0); CDP-DG(18:1(11Z)/20:0); CL(15:0/18:0/18:1(11Z)/20:0); Coenzyme A; Cytidine monophosphate; Cytidine triphosphate; Dihydroxyacetone phosphate; Glycerol 3-phosphate; Hydrogen Ion; LPA(15:0/0:0); NAD; NADH; PA(15:0/18:0); PG(15:0/18:0); PGP(15:0/18:0); Pentadecanoyl-CoA; Phosphate; Pyrophosphate; Stearoyl-CoA; Water